TCA Cycle (SMP0516936)

Organism: Bacteroides sp. D1
Category: Metabolite Pathway / Metabolic
Propagated by homology from SMP0000802

Summary
The citric acid cycle (also named tricarboxylic acid (TCA) cycle or the Krebs cycle), is a collection of 9 enzyme-catalyzed chemical reactions that occur in all living cells undergoing aerobic respiration. The citric acid cycle itself was officially identified in 1937 by Hans Adolf Krebs, who received the Nobel Prize for this discovery in 1953. In eukaryotes, the citric acid cycle occurs in the mitochondria. In prokaryotes, the TCA cycle occurs in the cytoplasm. The TCA cycle starts with acetyl-CoA, which is the “fuel†for the entire cycle. This important molecule comes from the breakdown of glycogen (a stored form of glucose), fats, and many amino acids. At beginning, acetyl-CoA first transfers its 2-carbon acetyl group to the 4-carbon acceptor compound called oxaloacetate to form the 6-carbon compound (citrate) for which the cycle is named. The resulting citrate will have numbers of chemical transformations, whereby it loses one carboxyl group (leading to the 5-carbon compound called alpha-ketoglutarate) and then a second carboxyl group (leading to the 4-carbon compound called succinate). Succinate molecule is further oxidized to fumarate, then malate and finally oxaloacetate. The regeneration of the 4-carbon oxaloacetate, allows the TCA cycle to continue. Oxidation step generates energy that is transferring energy-rich electrons for NAD+ to form NADH in TCA cycle. Each acetyl group will generate 3 NADH in TCA cycle.